One subsystem of SRR9206346.asm1 (Gibbons-Lab/2021_microbiome_course_data), a genome-scale metabolic model of an organism or community that the file does not name: 102 reactions and 45 genes.
The model file names no subsystems; reactions are grouped by the subsystem or pathway that their identifiers have in BiGG, VMH, KEGG or MetaCyc, so a group may be only a fragment of its pathway.

1. 3'-nucleotidase (UMP) (periplasm), EC 3.1.3.6
   3 UMP + H2O => Phosphate + Uridine  (periplasm)
   Genes: k141_36_29
   Rhea 27890, 27891; KEGG R01877; MetaNetX MNXR94932

2. 3'-nucleotidase (CMP) (periplasm), EC 3.1.3.6
   3 CMP + H2O => Cytidine + Phosphate  (periplasm)
   Genes: k141_36_29 or k141_59_192
   Rhea 27894, 27895; KEGG R02370; MetaNetX MNXR94934

3. 3'-nucleotidase (AMP) (periplasm), EC 3.1.3.6
   3 AMP + H2O => Adenosine + Phosphate  (periplasm)
   Genes: k141_36_29 or k141_59_192
   Rhea 27898, 27899; KEGG R01562; MetaNetX MNXR94935

4. 3'-nucleotidase (GMP) (periplasm), EC 3.1.3.6
   Guanosine 3 phosphate + H2O => Guanosine + Phosphate  (periplasm)
   Genes: k141_36_29
   Rhea 27862, 27863; KEGG R02148; MetaNetX MNXR94936

5. Adenylate kinase, EC 2.7.4.3
   AMP + ATP <=> 2 ADP  (cytosol)
   Genes: k141_43_115
   Rhea 12973, 12974; KEGG R00127; MetaNetX MNXR95450

6. Adentylate kinase (GTP), EC 2.7.4.10, 2.7.4.4
   AMP + GTP <=> ADP + GDP  (cytosol)
   Genes: k141_43_115 or k141_49_162
   Rhea 29863, 29864; MetaNetX MNXR95452

7. ADPribose diphosphatase, EC 3.6.1.13
   ADPribose + H2O => AMP + 2 H+ + Alpha-D-Ribose 5-phosphate  (cytosol)
   Genes: k141_40_2 or k141_6_16
   MetaNetX MNXR95480

8. Ap4A synthetase, EC 2.7.7
   2 ATP + H+ => P1,P4-Bis(5'-adenosyl) tetraphosphate + Diphosphate  (cytosol)
   Genes: k141_59_95
   Rhea 34935, 34936; MetaNetX MNXR95858

9. Ap4A hydrolase, EC 3.6.1.41
   P1,P4-Bis(5'-adenosyl) tetraphosphate + H2O => 2 ADP + 2 H+  (cytosol)
   Rhea 24252, 24253; KEGG R00125; MetaNetX MNXR95856

10. ATP amine hydrolysis (spontaneous), EC 3.5.4.17, 3.5.4.18
   ATP + H2O + H+ => ITP + Ammonium  (cytosol)
   Genes: none (spontaneous)
   Rhea 13037, 13038; KEGG R00088; MetaNetX MNXR96130

11. Adentylate kinase (ITP)
   AMP + ITP <=> ADP + IDP  (cytosol)
   Genes: k141_43_115
   Rhea 29867, 29868; MetaNetX MNXR95453

12. Nucleoside-triphosphatase (ITP), EC 3.6.1.5
   H2O + ITP => H+ + IDP + Phosphate  (cytosol)
   Genes: k141_75_200
   Rhea 28330, 28331; KEGG R00719; MetaNetX MNXR100892

13. Nucleoside triphosphate pyrophosphorylase (itp), EC 3.6.1.-, 3.6.1.8, 3.6.1.9
   H2O + ITP => H+ + IMP + Diphosphate  (cytosol)
   Genes: k141_14_89 or k141_49_63
   Rhea 29399, 29400; KEGG R00720; MetaNetX MNXR102056

14. 5'-nucleotidase (IMP), EC 3.1.3.5, 3.1.3.99
   H2O + IMP => Inosine + Phosphate  (cytosol)
   Genes: k141_59_192
   Rhea 27718, 27719; KEGG R01126; MetaNetX MNXR102030

15. Purine-nucleoside phosphorylase (Inosine), EC 2.4.2.1, 2.4.2.15
   Inosine + Phosphate <=> Hypoxanthine + Alpha-D-Ribose 1-phosphate  (cytosol)
   Genes: k141_37_24 or k141_49_23
   Rhea 27646, 27647; KEGG R01863; MetaNetX MNXR103347

16. Hypoxanthine phosphoribosyltransferase (Hypoxanthine), EC 2.4.2.8
   Hypoxanthine + 5-Phospho-alpha-D-ribose 1-diphosphate => IMP + Diphosphate  (cytosol)
   Genes: k141_5_52
   Rhea 17973, 17974; KEGG R01132; MetaNetX MNXR100752

17. Purine-nucleoside phosphorylase (Deoxyinosine), EC 2.4.2.1, 2.4.2.4
   Deoxyinosine + Phosphate <=> 2-Deoxy-D-ribose 1-phosphate + Hypoxanthine  (cytosol)
   Genes: k141_37_24 or k141_49_23
   Rhea 27750, 27751; KEGG R02748; MetaNetX MNXR103348

18. Deoxyuridine phosphorylase, EC 2.4.2.1, 2.4.2.2, 2.4.2.3, 2.4.2.4
   Deoxyuridine + Phosphate <=> 2-Deoxy-D-ribose 1-phosphate + Uracil  (cytosol)
   Genes: k141_37_24 or k141_49_23
   Rhea 22824, 22825; KEGG R02484; MetaNetX MNXR97818

19. Purine-nucleoside phosphorylase (Deoxyadenosine), EC 2.4.2.1
   Deoxyadenosine + Phosphate <=> 2-Deoxy-D-ribose 1-phosphate + Adenine  (cytosol)
   Genes: k141_37_24 or k141_49_23
   Rhea 27742, 27743; KEGG R02557; MetaNetX MNXR103344

20. Purine-nucleoside phosphorylase (Deoxyguanosine), EC 2.4.2.1, 2.4.2.4
   Deoxyguanosine + Phosphate <=> 2-Deoxy-D-ribose 1-phosphate + Guanine  (cytosol)
   Genes: k141_37_24 or k141_49_23
   Rhea 27738, 27739; KEGG R01969; MetaNetX MNXR103346

21. Thymidine phosphorylase, EC 2.4.2.2, 2.4.2.4
   Phosphate + Thymidine <=> 2-Deoxy-D-ribose 1-phosphate + Thymine  (cytosol)
   Genes: k141_37_24
   Rhea 16037, 16038; KEGG R01570; MetaNetX MNXR104887

22. Guanine deaminase, EC 3.5.4.3
   Guanine + H2O + H+ => Ammonium + Xanthine  (cytosol)
   Genes: k141_7_35
   Rhea 14665, 14666; KEGG R01676; MetaNetX MNXR100464

23. Purine-nucleoside phosphorylase (Xanthosine), EC 2.4.2.-, 2.4.2.1
   Phosphate + Xanthosine <=> Alpha-D-Ribose 1-phosphate + Xanthine  (cytosol)
   Genes: k141_37_24 or k141_49_23
   Rhea 27638, 27639; KEGG R02297; MetaNetX MNXR103349

24. Purine-nucleoside phosphorylase (Adenosine), EC 2.4.2.1
   Adenosine + Phosphate <=> Adenine + Alpha-D-Ribose 1-phosphate  (cytosol)
   Genes: k141_37_24 or k141_49_23
   Rhea 27642, 27643; KEGG R01561; MetaNetX MNXR103343

25. Adenine phosphoribosyltransferase, EC 2.4.2.7, 2.4.2.8
   Adenine + 5-Phospho-alpha-D-ribose 1-diphosphate => AMP + Diphosphate  (cytosol)
   Genes: k141_24_37 or k141_5_52
   Rhea 16609, 16610; KEGG R00190; MetaNetX MNXR95482

26. Purine-nucleoside phosphorylase (Guanosine), EC 2.4.2.1, 2.4.2.15
   Guanosine + Phosphate <=> Guanine + Alpha-D-Ribose 1-phosphate  (cytosol)
   Genes: k141_37_24 or k141_49_23
   Rhea 13233, 13234; KEGG R02147; MetaNetX MNXR103345

27. Guanine phosphoribosyltransferase, EC 2.4.2.22, 2.4.2.7, 2.4.2.8
   Guanine + 5-Phospho-alpha-D-ribose 1-diphosphate => GMP + Diphosphate  (cytosol)
   Genes: k141_24_37 or k141_5_52
   Rhea 25424, 25425; KEGG R01229; MetaNetX MNXR100409

28. Guanylate kinase (GMP:ATP), EC 2.7.4.8
   ATP + GMP <=> ADP + GDP  (cytosol)
   Genes: k141_38_7 or k141_49_162
   Rhea 20780, 20781; KEGG R00332; MetaNetX MNXR100144

29. 5'-nucleotidase (GMP), EC 3.1.3.5
   GMP + H2O => Guanosine + Phosphate  (cytosol)
   Genes: k141_43_122 or k141_59_192
   Rhea 27714, 27715; KEGG R01227; MetaNetX MNXR100381

30. Pyrimidine-nucleoside phosphorylase (uracil), EC 2.4.2.2, 2.4.2.3
   Phosphate + Uridine <=> Alpha-D-Ribose 1-phosphate + Uracil  (cytosol)
   Genes: k141_49_23
   Rhea 24388, 24389; KEGG R01876; MetaNetX MNXR103377

31. Uracil phosphoribosyltransferase, EC 2.4.2.9
   5-Phospho-alpha-D-ribose 1-diphosphate + Uracil => Diphosphate + UMP  (cytosol)
   Genes: k141_75_314
   Rhea 13017, 13018; KEGG R00966; MetaNetX MNXR105142

32. 5'-nucleotidase (UMP), EC 3.1.3.5
   H2O + UMP => Phosphate + Uridine  (cytosol)
   Genes: k141_43_122 or k141_59_192
   Rhea 29359, 29360; KEGG R00963; MetaNetX MNXR102032

33. Uridine kinase  ATPUridine, EC 2.7.1.213, 2.7.1.48
   ATP + Uridine => ADP + H+ + UMP  (cytosol)
   Genes: k141_18_32 or k141_43_123
   Rhea 16825, 16826; KEGG R00964; MetaNetX MNXR105162

34. UMP kinase, EC 2.7.4.14, 2.7.4.22, 2.7.4.4
   ATP + UMP <=> ADP + UDP  (cytosol)
   Genes: k141_37_13 or k141_43_115 or k141_75_186 or k141_75_301 or (k141_75_186 and k141_75_301)
   Rhea 24400, 24401; KEGG R00158; MetaNetX MNXR105118

35. Uridine kinase (GTP:Uridine), EC 2.7.1.48
   GTP + Uridine => GDP + H+ + UMP  (cytosol)
   Genes: k141_18_32 or k141_43_123
   Rhea 27650, 27651; KEGG R00968; MetaNetX MNXR105163

36. Xanthine phosphoribosyltransferase, EC 2.4.2.22, 2.4.2.8
   5-Phospho-alpha-D-ribose 1-diphosphate + Xanthine => Diphosphate + Xanthosine 5'-phosphate  (cytosol)
   Genes: k141_5_52
   Rhea 10800, 10801; KEGG R02142; MetaNetX MNXR105243

37. 5'-nucleotidase (XMP), EC 3.1.3.5
   H2O + Xanthosine 5'-phosphate => Phosphate + Xanthosine  (cytosol)
   Genes: k141_43_122 or k141_59_192
   Rhea 28530, 28531; KEGG R02719; MetaNetX MNXR102029

38. Cytosine deaminase, EC 3.5.4.1
   Cytosine + H2O + H+ => Ammonium + Uracil  (cytosol)
   Genes: k141_31_35
   Rhea 20605, 20606; KEGG R00974; MetaNetX MNXR96927

39. Cytidylate kinase (CMP), EC 2.7.4.14, 2.7.4.25
   ATP + CMP <=> ADP + CDP  (cytosol)
   Genes: k141_37_13 or k141_75_301
   Rhea 11600, 11601; KEGG R00512; MetaNetX MNXR97047

40. Nucleoside-diphosphate kinase (ATP:CDP), EC 2.7.4.6
   ATP + CDP <=> ADP + CTP  (cytosol)
   Genes: k141_43_115
   Rhea 25237, 25238; KEGG R00570; MetaNetX MNXR101936

41. Nucleoside-triphosphatase (CTP), EC 3.6.1.15, 3.6.1.5
   CTP + H2O => CDP + H+ + Phosphate  (cytosol)
   Genes: k141_75_200
   Rhea 29387, 29388; KEGG R00569; MetaNetX MNXR102045

42. Pyruvate kinase(4), EC 2.7.1.40
   CDP + H+ + Phosphoenolpyruvate => CTP + Pyruvate  (cytosol)
   Genes: k141_5_57
   KEGG R00572; MetaNetX MNXR103373

43. Nucleoside triphosphate pyrophosphorylase (ctp), EC 3.6.1.65, 3.6.1.8, 3.6.1.9
   CTP + H2O => CMP + H+ + Diphosphate  (cytosol)
   Genes: k141_49_63 or k141_57_74
   Rhea 27762, 27763; KEGG R00515; MetaNetX MNXR102053

44. Ribonucleoside triphosphate reductase  CTP, EC 1.17.4.2
   CTP + Reduced thioredoxin => DCTP + H2O + Oxidized thioredoxin  (cytosol)
   Genes: k141_49_36 or k141_72_197
   KEGG R02022; MetaNetX MNXR104076

45. DCTP deaminase, EC 3.5.4.13
   DCTP + H2O + H+ => DUTP + Ammonium  (cytosol)
   Genes: k141_37_27
   Rhea 22680, 22681; KEGG R02325; MetaNetX MNXR97201

46. DUTP diphosphatase, EC 3.6.1.-, 3.6.1.23, 3.6.1.9
   DUTP + H2O => DUMP + H+ + Diphosphate  (cytosol)
   Genes: k141_14_89 or k141_49_63 or k141_57_74
   Rhea 10248, 10249; KEGG R02100; MetaNetX MNXR97822

47. 5'-nucleotidase (dUMP), EC 3.1.3.5, 3.1.3.89
   DUMP + H2O => Deoxyuridine + Phosphate  (cytosol)
   Genes: k141_43_122 or k141_59_192
   Rhea 29355, 29356; KEGG R02102; MetaNetX MNXR102028

48. Deoxyuridine kinase (ATP:Deoxyuridine), EC 2.7.1.145, 2.7.1.21
   ATP + Deoxyuridine => ADP + DUMP + H+  (cytosol)
   Genes: k141_75_246
   Rhea 28206, 28207; KEGG R02099; MetaNetX MNXR97817

49. Thymidylate synthase, EC 2.1.1.45
   DUMP + 5,10-Methylenetetrahydrofolate => 7,8-Dihydrofolate + DTMP  (cytosol)
   Genes: k141_24_134
   Rhea 12104, 12105; KEGG R02101; MetaNetX MNXR104889

50. DTMP kinase, EC 2.7.4.12, 2.7.4.13, 2.7.4.9
   ATP + DTMP <=> ADP + DTDP  (cytosol)
   Genes: k141_38_7
   Rhea 13517, 13518; KEGG R02094; MetaNetX MNXR97804

51. Nucleoside-diphosphate kinase (ATP:dTDP), EC 2.7.4.6
   ATP + DTDP <=> ADP + DTTP  (cytosol)
   Genes: k141_43_115
   Rhea 27682, 27683; KEGG R02093; MetaNetX MNXR101937

52. Nucleoside triphosphate pyrophosphorylase (dttp), EC 3.6.1.19, 3.6.1.9
   DTTP + H2O => DTMP + H+ + Diphosphate  (cytosol)
   Genes: k141_49_63 or k141_57_74 or k141_59_238
   Rhea 28534, 28535; KEGG R11323; MetaNetX MNXR97809

53. 5'-nucleotidase (dTMP), EC 3.1.3.35, 3.1.3.5, 3.1.3.89
   DTMP + H2O => Phosphate + Thymidine  (cytosol)
   Genes: k141_43_122 or k141_59_192
   Rhea 11080, 11081; KEGG R01569; MetaNetX MNXR102035

54. Thymidine kinase (ATP:thymidine), EC 2.7.1.145, 2.7.1.21
   ATP + Thymidine => ADP + DTMP + H+  (cytosol)
   Genes: k141_38_7 or k141_75_246
   Rhea 19129, 19130; KEGG R01567; MetaNetX MNXR104885

55. Uridylate kinase (dUMP), EC 2.7.4.13, 2.7.4.4, 2.7.4.9
   ATP + DUMP <=> ADP + DUDP  (cytosol)
   Genes: k141_38_7 or k141_43_115 or k141_75_186 or k141_75_301
   Rhea 30655, 30656; KEGG R02098; MetaNetX MNXR105160

56. Nucleoside-diphosphate kinase (ATP:dUDP), EC 2.7.4.6
   ATP + DUDP <=> ADP + DUTP  (cytosol)
   Genes: k141_43_115
   Rhea 28582, 28583; KEGG R02331; MetaNetX MNXR101938

57. Nucleoside-diphosphate kinase (ATP:dCDP), EC 2.7.4.6
   ATP + DCDP <=> ADP + DCTP  (cytosol)
   Genes: k141_43_115
   Rhea 27678, 27679; KEGG R02326; MetaNetX MNXR101939

58. Nucleoside triphosphate pyrophosphorylase (dctp), EC 3.6.1.12, 3.6.1.65, 3.6.1.9
   DCTP + H2O => DCMP + H+ + Diphosphate  (cytosol)
   Genes: k141_49_63 or k141_57_74
   Rhea 22636, 22637; KEGG R01668; MetaNetX MNXR97203

59. Cytidylate kinase (dCMP), EC 2.7.4.13, 2.7.4.14, 2.7.4.25
   ATP + DCMP <=> ADP + DCDP  (cytosol)
   Genes: k141_75_301
   Rhea 25094, 25095; KEGG R01665; MetaNetX MNXR97053

60. 5'-nucleotidase (dCMP), EC 3.1.3.5, 3.1.3.89
   DCMP + H2O => Deoxycytidine + Phosphate  (cytosol)
   Genes: k141_43_122 or k141_59_192
   Rhea 29363, 29364; KEGG R01664; MetaNetX MNXR102033

61. Deoxycytidine deaminase, EC 3.5.4.5
   Deoxycytidine + H2O + H+ => Deoxyuridine + Ammonium  (cytosol)
   Genes: k141_37_27
   Rhea 13433, 13434; KEGG R02485; MetaNetX MNXR97207

62. Ribonucleoside-diphosphate reductase (CDP), EC 1.17.4.1
   CDP + Reduced thioredoxin => DCDP + H2O + Oxidized thioredoxin  (cytosol)
   Genes: k141_14_65 or k141_49_36 or k141_72_197 or k141_75_41 or (k141_49_36 and k141_75_41)
   KEGG R02024; MetaNetX MNXR104064

63. Diguanylate cyclase
   2 GTP => Cyclic diguanosine monophosphate + 2 Diphosphate  (cytosol)
   Genes: k141_14_48 or k141_17_41 or k141_75_277
   MetaNetX MNXR97353

64. GTP diphosphohydrolase, EC 3.6.1.5
   GTP + 2 H2O => GMP + 2 H+ + 2 Phosphate  (cytosol)
   Genes: k141_49_196
   MetaNetX MNXR100458

65. GTP amine hydrolysis (spontaneous)
   GTP + H2O + H+ => Ammonium + XTP  (cytosol)
   Genes: none (spontaneous)
   MetaNetX MNXR100459

66. Nucleoside triphosphate pyrophosphorylase (xtp), EC 3.6.1.-, 3.6.1.66
   H2O + XTP => H+ + Diphosphate + Xanthosine 5'-phosphate  (cytosol)
   Genes: k141_14_89 or k141_49_63
   Rhea 28610, 28611; KEGG R02720; MetaNetX MNXR102051

67. Linear diguanylate phosphodiesterase
   5-Phosphoguanylyl(3->5)guanosine + H2O => 2 GMP + H+  (cytosol)
   MetaNetX MNXR101036

68. Nucleoside-diphosphate kinase (ATP:GDP), EC 2.7.4.6
   ATP + GDP <=> ADP + GTP  (cytosol)
   Genes: k141_43_115
   Rhea 27686, 27687; KEGG R00330; MetaNetX MNXR96119

69. Nucleoside-diphosphate kinase (ATP:UDP), EC 2.7.4.6
   ATP + UDP <=> ADP + UTP  (cytosol)
   Genes: k141_43_115
   Rhea 25098, 25099; KEGG R00156; MetaNetX MNXR101935

70. Nucleoside triphosphate pyrophosphorylase (utp), EC 3.6.1.8, 3.6.1.9
   H2O + UTP => H+ + Diphosphate + UMP  (cytosol)
   Genes: k141_14_89 or k141_49_63 or k141_59_238
   Rhea 29395, 29396; KEGG R00662; MetaNetX MNXR102055

71. Ribonucleoside triphosphate reductase  UTP, EC 1.17.4.2
   Reduced thioredoxin + UTP => DUTP + H2O + Oxidized thioredoxin  (cytosol)
   Genes: k141_49_36 or k141_72_197
   KEGG R02023; MetaNetX MNXR104079

72. Nicotinate-nucleotide adenylyltransferase, EC 2.7.7.1, 2.7.7.18
   ATP + H+ + Nicotinate D-ribonucleotide <=> Deamino-NAD+ + Diphosphate  (cytosol)
   Genes: k141_49_163
   Rhea 22860, 22861; KEGG R03005; MetaNetX MNXR101978

73. 5'-nucleotidase (UMP), EC 3.1.3.5
   H2O + UMP => Phosphate + Uridine  (periplasm)
   Genes: k141_36_29
   Rhea 29359, 29360; KEGG R00963; MetaNetX MNXR102032

74. 5'-nucleotidase (CMP), EC 3.1.3.5, 3.1.3.91
   CMP + H2O => Cytidine + Phosphate  (cytosol)
   Genes: k141_43_122 or k141_59_192
   Rhea 29367, 29368; KEGG R00511; MetaNetX MNXR102034

75. ATP:cytidine 5'-phosphotransferase, EC 2.7.1.213, 2.7.1.48
   ATP + Cytidine => ADP + CMP + H+  (cytosol)
   Genes: k141_18_32 or k141_43_123
   Rhea 24674, 24675; KEGG R00513; MetaNetX MNXR97041

76. Cytidine kinase (GTP), EC 2.7.1.213, 2.7.1.48
   Cytidine + GTP => CMP + GDP + H+  (cytosol)
   Genes: k141_18_32 or k141_43_123
   Rhea 28162, 28163; KEGG R00517; MetaNetX MNXR97042

77. 5'-nucleotidase (AMP), EC 3.1.3.5
   AMP + H2O => Adenosine + Phosphate  (cytosol)
   Genes: k141_43_122 or k141_59_192
   Rhea 29375, 29376; KEGG R00183; MetaNetX MNXR102037

78. Adenosine deaminase, EC 3.5.4.4
   Adenosine + H2O + H+ => Inosine + Ammonium  (cytosol)
   Genes: k141_31_35
   Rhea 24408, 24409; KEGG R01560; MetaNetX MNXR95432

79. Adenosine kinase, EC 2.7.1.20, 2.7.1.74
   Adenosine + ATP => ADP + AMP + H+  (cytosol)
   Genes: k141_24_119 or k141_43_115
   Rhea 20824, 20825; KEGG R00185; MetaNetX MNXR95456

80. Nucleoside-triphosphatase (GTP), EC 3.6.1.15, 3.6.1.5, 3.6.5.1, 3.6.5.2, 3.6.5.3, 3.6.5.4, 3.6.5.5, 3.6.5.6
   GTP + H2O => GDP + H+ + Phosphate  (cytosol)
   Genes: k141_52_6 or k141_59_128 or k141_72_108 or k141_75_200 or k141_75_315 or (k141_14_89 and k141_24_168 and k141_59_128)
   Rhea 19669, 19670; KEGG R00335; MetaNetX MNXR102043

81. Nucleoside triphosphate pyrophosphorylase (gtp), EC 3.6.1.-, 3.6.1.8, 3.6.1.9
   GTP + H2O => GMP + H+ + Diphosphate  (cytosol)
   Genes: k141_14_89 or k141_49_63
   Rhea 29391, 29392; KEGG R00426; MetaNetX MNXR102052

82. Nucleoside triphosphate pyrophosphorylase (atp), EC 3.6.1.8, 3.6.1.9
   ATP + H2O => AMP + H+ + Diphosphate  (cytosol)
   Genes: k141_49_63
   Rhea 14245, 14246; KEGG R00087; MetaNetX MNXR102054

83. Pyruvate kinase(2), EC 2.7.1.40
   H+ + Phosphoenolpyruvate + UDP => Pyruvate + UTP  (cytosol)
   Genes: k141_5_57
   KEGG R00659; MetaNetX MNXR103372

84. Pyruvate kinase(3), EC 2.7.1.40
   GDP + H+ + Phosphoenolpyruvate => GTP + Pyruvate  (cytosol)
   Genes: k141_5_57
   Rhea 30295, 30296; KEGG R00430; MetaNetX MNXR100460

85. Ribonucleoside-diphosphate reductase (ADP), EC 1.17.4.1
   ADP + Reduced thioredoxin => DADP + H2O + Oxidized thioredoxin  (cytosol)
   Genes: k141_14_65 or k141_49_36 or k141_72_197 or k141_75_41 or (k141_49_36 and k141_75_41)
   KEGG R02017; MetaNetX MNXR104060

86. Deoxyadenylate kinase, EC 2.7.4.11, 2.7.4.13, 2.7.4.3
   ATP + DAMP <=> ADP + DADP  (cytosol)
   Genes: k141_43_115
   Rhea 23100, 23101; KEGG R01547; MetaNetX MNXR96117

87. Nucleoside-diphosphate kinase (ATP:dADP), EC 2.7.4.6
   ATP + DADP <=> ADP + DATP  (cytosol)
   Genes: k141_43_115
   Rhea 27674, 27675; KEGG R01137; MetaNetX MNXR101940

88. DATP amine hydrolysis (spontaneous)
   DATP + H2O + H+ => DITP(4-) + Ammonium  (cytosol)
   Genes: none (spontaneous)
   MetaNetX MNXR97174

89. Nucleoside triphosphate pyrophosphorylase (ditp), EC 3.6.1.-, 3.6.1.66
   DITP(4-) + H2O => DIMP C10H12N4O7P + H+ + Diphosphate  (cytosol)
   Genes: k141_14_89 or k141_49_63
   Rhea 28342, 28343; KEGG R03531; MetaNetX MNXR102050

90. 5'-nucleotidase (dIMP)
   DIMP C10H12N4O7P + H2O => Deoxyinosine + Phosphate  (cytosol)
   Genes: k141_59_192
   Rhea 29383, 29384; MetaNetX MNXR102031

91. Nucleoside triphosphate pyrophosphorylase (datp), EC 3.6.1.19, 3.6.1.9
   DATP + H2O => DAMP + H+ + Diphosphate  (cytosol)
   Genes: k141_49_63
   Rhea 28334, 28335; MetaNetX MNXR97173

92. 5'-nucleotidase (dAMP), EC 3.1.3.5, 3.1.3.89
   DAMP + H2O => Deoxyadenosine + Phosphate  (cytosol)
   Genes: k141_43_122 or k141_59_192
   Rhea 29371, 29372; KEGG R02088; MetaNetX MNXR102036

93. Deoxyadenosine deaminase, EC 3.5.4.4
   Deoxyadenosine + H2O + H+ => Deoxyinosine + Ammonium  (cytosol)
   Genes: k141_31_35
   Rhea 28190, 28191; KEGG R02556; MetaNetX MNXR97076

94. Ribonucleoside-diphosphate reductase (GDP), EC 1.17.4.1
   GDP + Reduced thioredoxin => DGDP + H2O + Oxidized thioredoxin  (cytosol)
   Genes: k141_14_65 or k141_49_36 or k141_72_197 or k141_75_41 or (k141_49_36 and k141_75_41)
   KEGG R02019; MetaNetX MNXR104062

95. Deoxyguanylate kinase (dGMP:ATP), EC 2.7.4.12, 2.7.4.13, 2.7.4.8
   ATP + DGMP <=> ADP + DGDP  (cytosol)
   Genes: k141_38_7 or k141_49_162
   Rhea 12697, 12698; KEGG R02090; MetaNetX MNXR97320

96. Nucleoside-diphosphate kinase (ATP:dGDP), EC 2.7.4.6
   ATP + DGDP <=> ADP + DGTP  (cytosol)
   Genes: k141_43_115
   Rhea 27690, 27691; KEGG R01857; MetaNetX MNXR96118

97. Nucleoside triphosphate pyrophosphorylase (dgtp), EC 3.6.1.-, 3.6.1.19, 3.6.1.9
   DGTP + H2O => DGMP + H+ + Diphosphate  (cytosol)
   Genes: k141_14_89 or k141_49_63
   Rhea 28362, 28363; KEGG R01855; MetaNetX MNXR102049

98. 5'-nucleotidase (dGMP), EC 3.1.3.5, 3.1.3.89
   DGMP + H2O => Deoxyguanosine + Phosphate  (cytosol)
   Genes: k141_43_122 or k141_59_192
   Rhea 29379, 29380; KEGG R01968; MetaNetX MNXR102038

99. Ribonucleoside-diphosphate reductase (UDP), EC 1.17.4.1
   Reduced thioredoxin + UDP => DUDP + H2O + Oxidized thioredoxin  (cytosol)
   Genes: k141_14_65 or k141_49_36 or k141_72_197 or k141_75_41 or (k141_49_36 and k141_75_41)
   KEGG R02018; MetaNetX MNXR104066

100. Ribonucleoside triphosphate reductase  ATP, EC 1.17.4.2
   ATP + Reduced thioredoxin => DATP + H2O + Oxidized thioredoxin  (cytosol)
   Genes: k141_49_36 or k141_72_197
   KEGG R02014; MetaNetX MNXR104070

101. Ribonucleoside triphosphate reductase  GTP, EC 1.17.4.2
   GTP + Reduced thioredoxin => DGTP + H2O + Oxidized thioredoxin  (cytosol)
   Genes: k141_49_36 or k141_72_197
   KEGG R02020; MetaNetX MNXR104073

102. Ribonucleoside-triphosphate reductase (GTP) (flavodoxin)
   Flavodoxin (reduced) - obsolete + GTP => DGTP + Flavodoxin (oxidized) - obsolete + H2O  (cytosol)
   MetaNetX MNXR104074

Subsystem: Nucleotide Salvage Pathway